De Novo Triacylglycerol Biosynthesis TG(20:0/12:0/i-17:0) (SMP0033627, PW034529)

Organism: Homo sapiens
Category: Metabolite Pathway / Metabolic

Reactions
1. NADH + Dihydroxyacetone phosphate + Hydrogen Ion => NAD + Glycerol 3-phosphate; catalyst: Glycerol-3-phosphate dehydrogenase [NAD(+)], cytoplasmic (GPD1)
2. Eicosanoyl-CoA + Glycerol 3-phosphate => Coenzyme A + LPA(20:0/0:0); catalyst: Glycerol-3-phosphate acyltransferase 1, mitochondrial (GPAM)
3. LPA(20:0/0:0) + Lauroyl-CoA => Coenzyme A + PA(20:0/12:0); catalyst: 1-acyl-sn-glycerol-3-phosphate acyltransferase alpha (AGPAT1)
4. Water + PA(20:0/12:0) => DG(20:0/12:0/0:0) + Phosphate; catalyst: Phosphatidate phosphatase LPIN1 (LPIN1)
5. DG(20:0/12:0/0:0) + Isoheptadecanoyl-CoA => Coenzyme A + TG(20:0/12:0/i-17:0); catalyst: Diacylglycerol O-acyltransferase 1 (DGAT1)

Linked pathways
Glycolysis via Dihydroxyacetone phosphate

Proteins
Glycerol-3-phosphate acyltransferase 1, mitochondrial (GPAM, Q9HCL2); Glycerol-3-phosphate dehydrogenase [NAD(+)], cytoplasmic (GPD1, P21695); 1-acyl-sn-glycerol-3-phosphate acyltransferase alpha (AGPAT1, Q99943); Diacylglycerol O-acyltransferase 1 (DGAT1, O75907); Phosphatidate phosphatase LPIN1 (LPIN1, Q14693)

Metabolites
Coenzyme A; DG(20:0/12:0/0:0); Dihydroxyacetone phosphate; Eicosanoyl-CoA; Glycerol 3-phosphate; Hydrogen Ion; Isoheptadecanoyl-CoA; LPA(20:0/0:0); Lauroyl-CoA; NAD; NADH; PA(20:0/12:0); Phosphate; TG(20:0/12:0/i-17:0); Water

Description
A triglyceride (TG, triacylglycerol, TAG, or triacylglyceride) is an ester derived from glycerol and three fatty acids. Triglycerides are the main constituents of body fat in humans and other animals, as well as vegetable fat. They are also present in the blood to enable the bidirectional transference of adipose fat and blood glucose from the liver, and are a major component of human skin oils. (Wikipedia) De novo biosynthesis of triglycerides is also known as the phosphatidic acid pathway, and it is mainly associated with the liver and adipose tissue. All membrane-localized enzymes are coloured dark green in the image. First, dihydroxyacetone phosphate (or glycerone phosphate) from glycolysis is used by the cytosolic enzyme glycerol-3-phosphate dehydrogenase [NAD(+)] to synthesize sn-glycerol 3-phosphate. Second, the mitochondrial outer membrane enzyme glycerol-3-phosphate acyltransferase esterifies an acyl-group to the sn-1 position of sn-glycerol 3-phosphate to form 1-acyl-sn-glycerol 3-phosphate (lysophosphatidic acid or LPA). The next three steps are localized to the endoplasmic reticulum membrane. The enzyme 1-acyl-sn-glycerol-3-phosphate acyltransferase converts LPA into phosphatidic acid (1,2-diacyl-sn-glycerol 3-phosphate) by esterifying an acyl-group to the sn-2 position of the glycerol backbone. Next, magnesium-dependent phosphatidate phosphatase catalyzes the conversion of phosphatidic acid into diacylglycerol. Last, the enzyme diacylglycerol O-acyltransferase synthesizes triacylglycerol from diacylglycerol and a fatty acyl-CoA.

References
PMID 18238778, PMID 21873652, PMID 16214399, PMID 8944226, PMID 24549054, PMID 7772607, PMID 14702039, PMID 17974005